One subsystem of iFerment186_Plus (nogueraresearchgroup/iFerment), a genome-scale metabolic model of an organism or community that the file does not name: 4 reactions.
The model file names no subsystems; reactions are grouped by the subsystem or pathway that their identifiers have in BiGG, VMH, KEGG or MetaCyc, so a group may be only a fragment of its pathway.

- 5,6,7,8-Tetrahydrofolate [cytosol] + Formate [cytosol] + ATP [cytosol] + ATP_SLP [extracellular space] => 10-Formyltetrahydrofolate [cytosol] + ADP [cytosol] + xylose-D [cytosol]. Formate-tetrahydrofolate ligase (EC 6.3.4.3), no gene assigned.
- 10-Formyltetrahydrofolate + H+ <=> 5,10-Methenyltetrahydrofolate + H2O in the cytosol. Methenyltetrahydrofolate cyclohydrolase (EC 1.5.1.15, 3.5.4.9), no gene assigned.
- 5,10-Methenyltetrahydrofolate + NADH <=> 5,10-Methylenetetrahydrofolate + NAD+ in the cytosol. Methylenetetrahydrofolate dehydrogenase NAD (EC 1.5.1.15), no gene assigned.
- 5,10-Methylenetetrahydrofolate + NADH + 2 H+ => 5-Methyltetrahydrofolate + NAD+ in the cytosol. 5,10-methylenetetrahydrofolate reductase (NADH) (EC 1.5.1.20), no gene assigned.

Subsystem: Folate Metabolism